blankName (saracardoso/Metabolic_Models): Fatty acid activation (endoplasmic reticular)
Organism: Homo sapiens
55 reactions and 11 genes.

1. MAR02942, EC 6.2.1.3
   AMP + lauroyl-CoA + PPi → ATP + CoA + lauric acid  (endoplasmic reticulum)
   Genes: ACSL4 or ACSBG1 or ACSL3 or ACSBG2 or SLC27A2 or ACSL1 or ACSL6 or ACSL5 or MEIKIN Closed in the default model.

2. MAR02943, EC 6.2.1.3
   AMP + PPi + tridecanoyl-CoA → ATP + CoA + tridecylic acid  (endoplasmic reticulum)
   Genes: ACSL4 or ACSBG1 or ACSL3 or ACSBG2 or SLC27A2 or ACSL1 or ACSL6 or ACSL5 or MEIKIN Closed in the default model.

3. MAR02944, EC 6.2.1.3
   AMP + myristoyl-CoA + PPi → ATP + CoA + myristic acid  (endoplasmic reticulum)
   Genes: ACSL4 or ACSBG1 or ACSL3 or ACSBG2 or SLC27A2 or ACSL1 or ACSL6 or ACSL5 or MEIKIN Closed in the default model.

4. MAR02945, EC 6.2.1.3
   5-tetradecenoyl-CoA + AMP + PPi → ATP + CoA + physeteric acid  (endoplasmic reticulum)
   Genes: ACSL4 or ACSBG1 or ACSL3 or ACSBG2 or SLC27A2 or ACSL1 or ACSL6 or ACSL5 or MEIKIN Closed in the default model.

5. MAR02946, EC 6.2.1.3
   (9E)-tetradecenoic acid + ATP + CoA → (9E)-tetradecenoyl-CoA + AMP + PPi  (endoplasmic reticulum)
   Genes: ACSL4 or ACSBG1 or ACSL3 or ACSBG2 or SLC27A2 or ACSL1 or ACSL6 or ACSL5 or MEIKIN Closed in the default model.

6. MAR02947, EC 6.2.1.3
   (7Z)-tetradecenoic acid + ATP + CoA → (7Z)-tetradecenoyl-CoA + AMP + PPi  (endoplasmic reticulum)
   Genes: ACSL4 or ACSBG1 or ACSL3 or ACSBG2 or SLC27A2 or ACSL1 or ACSL6 or ACSL5 or MEIKIN Closed in the default model.

7. MAR02948, EC 6.2.1.3
   AMP + pentadecanoyl-CoA + PPi → ATP + CoA + pentadecylic acid  (endoplasmic reticulum)
   Genes: ACSL4 or ACSBG1 or ACSL3 or ACSBG2 or SLC27A2 or ACSL1 or ACSL6 or ACSL5 or MEIKIN Closed in the default model.

8. MAR02949, EC 6.2.1.3
   AMP + palmitoyl-CoA + PPi → ATP + CoA + palmitate  (endoplasmic reticulum)
   Genes: ACSL4 or ACSBG1 or ACSL3 or ACSBG2 or SLC27A2 or ACSL1 or ACSL6 or ACSL5 or MEIKIN
   Evidence: PMID 8584017, 10548543, 17379924, 17681178, 10548543
   KEGG R01280; MetaNetX MNXR99153 Closed in the default model.

9. MAR02951, EC 6.2.1.3
   7-hexadecenoyl-CoA + AMP + PPi → 7-palmitoleic acid + ATP + CoA  (endoplasmic reticulum)
   Genes: ACSL4 or ACSBG1 or ACSL3 or ACSBG2 or SLC27A2 or ACSL1 or ACSL6 or ACSL5 or MEIKIN Closed in the default model.

10. MAR02952, EC 6.2.1.3
   AMP + palmitoleoyl-CoA + PPi → ATP + CoA + palmitolate  (endoplasmic reticulum)
   Genes: ACSL4 or ACSBG1 or ACSL3 or ACSBG2 or SLC27A2 or ACSL1 or ACSL6 or ACSL5 or MEIKIN
   Evidence: PMID 8584017, 9784915, 10479480
   MetaNetX MNXR99156 Closed in the default model.

11. MAR02954, EC 6.2.1.3
   AMP + heptadecanoyl-CoA + PPi → ATP + CoA + margaric acid  (endoplasmic reticulum)
   Genes: ACSL4 or ACSBG1 or ACSL3 or ACSBG2 or SLC27A2 or ACSL1 or ACSL6 or ACSL5 or MEIKIN Closed in the default model.

12. MAR02955, EC 6.2.1.3
   (10Z)-heptadecenoic acid + ATP + CoA → (10Z)-heptadecenoyl-CoA + AMP + PPi  (endoplasmic reticulum)
   Genes: ACSL4 or ACSBG1 or ACSL3 or ACSBG2 or SLC27A2 or ACSL1 or ACSL6 or ACSL5 or MEIKIN Closed in the default model.

13. MAR02956, EC 6.2.1.3
   9-heptadecenoyl-CoA + AMP + PPi → 9-heptadecylenic acid + ATP + CoA  (endoplasmic reticulum)
   Genes: ACSL4 or ACSBG1 or ACSL3 or ACSBG2 or SLC27A2 or ACSL1 or ACSL6 or ACSL5 or MEIKIN Closed in the default model.

14. MAR02957, EC 6.2.1.3
   AMP + PPi + stearoyl-CoA → ATP + CoA + stearate  (endoplasmic reticulum)
   Genes: ACSL4 or ACSBG1 or ACOT2 or ACSL3 or ACSBG2 or SLC27A2 or ACSL1 or ACSL6 or ACOT4 or ACSL5 or MEIKIN
   Evidence: PMID 8584017 Closed in the default model.

15. MAR02959, EC 6.2.1.3
   ATP + CoA + oleate → AMP + oleoyl-CoA + PPi  (endoplasmic reticulum)
   Genes: ACSL4 or ACSBG1 or ACSL3 or ACSBG2 or SLC27A2 or ACSL1 or ACSL6 or ACSL5 or MEIKIN
   Evidence: PMID 8584017
   MetaNetX MNXR99168 Closed in the default model.

16. MAR02961, EC 6.2.1.3
   (9E)-octadecenoyl-CoA + AMP + PPi → ATP + CoA + elaidate  (endoplasmic reticulum)
   Genes: ACSL4 or ACSBG1 or ACSL3 or ACSBG2 or SLC27A2 or ACSL1 or ACSL6 or ACSL5 or MEIKIN Closed in the default model.

17. MAR02962, EC 6.2.1.3
   (13Z)-octadecenoic acid + ATP + CoA → (13Z)-octadecenoyl-CoA + AMP + PPi  (endoplasmic reticulum)
   Genes: ACSL4 or ACSBG1 or ACSL3 or ACSBG2 or SLC27A2 or ACSL1 or ACSL6 or ACSL5 or MEIKIN Closed in the default model.

18. MAR02963, EC 6.2.1.3
   AMP + cis-vaccenoyl-CoA + PPi → ATP + cis-vaccenic acid + CoA  (endoplasmic reticulum)
   Genes: ACSL4 or ACSBG1 or ACSL3 or ACSBG2 or SLC27A2 or ACSL1 or ACSL6 or ACSL5 or MEIKIN Closed in the default model.

19. MAR02964, EC 6.2.1.3
   (6Z,9Z)-octadecadienoic acid + ATP + CoA → (6Z,9Z)-octadecadienoyl-CoA + AMP + PPi  (endoplasmic reticulum)
   Genes: ACSL4 or ACSBG1 or ACSL3 or ACSBG2 or SLC27A2 or ACSL1 or ACSL6 or ACSL5 or MEIKIN Closed in the default model.

20. MAR02965, EC 6.2.1.3
   AMP + nonadecanoyl-CoA + PPi → ATP + CoA + nonadecylic acid  (endoplasmic reticulum)
   Genes: ACSL4 or ACSBG1 or ACSL3 or ACSBG2 or SLC27A2 or ACSL1 or ACSL6 or ACSL5 or MEIKIN Closed in the default model.

21. MAR02966, EC 6.2.1.3
   AMP + eicosanoyl-CoA + PPi → ATP + CoA + eicosanoate  (endoplasmic reticulum)
   Genes: ACSL4 or ACSBG1 or ACSL3 or ACSBG2 or SLC27A2 or ACSL1 or ACSL6 or ACSL5 or MEIKIN
   Rhea 46211, 46208 Closed in the default model.

22. MAR02967, EC 6.2.1.3
   (11Z)-eicosenoyl-CoA + AMP + PPi → ATP + cis-gondoic acid + CoA  (endoplasmic reticulum)
   Genes: ACSL4 or ACSBG1 or ACSL3 or ACSBG2 or SLC27A2 or ACSL1 or ACSL6 or ACSL5 or MEIKIN Closed in the default model.

23. MAR02968, EC 6.2.1.3
   (13Z)-eicosenoic acid + ATP + CoA → (13Z)-eicosenoyl-CoA + AMP + PPi  (endoplasmic reticulum)
   Genes: ACSL4 or ACSBG1 or ACSL3 or ACSBG2 or SLC27A2 or ACSL1 or ACSL6 or ACSL5 or MEIKIN Closed in the default model.

24. MAR02969, EC 6.2.1.3
   9-eicosenoic acid + ATP + CoA → 9-eicosenoyl-CoA + AMP + PPi  (endoplasmic reticulum)
   Genes: ACSL4 or ACSBG1 or ACSL3 or ACSBG2 or SLC27A2 or ACSL1 or ACSL6 or ACSL5 or MEIKIN Closed in the default model.

25. MAR02970, EC 6.2.1.3
   (8Z,11Z)-eicosadienoyl-CoA + AMP + PPi → 8,11-eicosadienoic acid + ATP + CoA  (endoplasmic reticulum)
   Genes: ACSL4 or ACSBG1 or ACSL3 or ACSBG2 or SLC27A2 or ACSL1 or ACSL6 or ACSL5 or MEIKIN Closed in the default model.

26. MAR02971, EC 6.2.1.3
   (5Z,8Z,11Z)-eicosatrienoyl-CoA + AMP + PPi → ATP + CoA + mead acid  (endoplasmic reticulum)
   Genes: ACSL4 or ACSBG1 or ACSL3 or ACSBG2 or SLC27A2 or ACSL1 or ACSL6 or ACSL5 or MEIKIN Closed in the default model.

27. MAR02972, EC 6.2.1.3
   AMP + heneicosanoyl-CoA + PPi → ATP + CoA + henicosanoic acid  (endoplasmic reticulum)
   Genes: ACSL4 or ACSBG1 or ACSL3 or ACSBG2 or SLC27A2 or ACSL1 or ACSL6 or ACSL5 or MEIKIN Closed in the default model.

28. MAR02973, EC 6.2.1.3
   AMP + docosanoyl-CoA + PPi → ATP + behenic acid + CoA  (endoplasmic reticulum)
   Genes: ACSL4 or ACSBG1 or ACSL3 or ACSBG2 or SLC27A2 or ACSL1 or ACSL6 or ACSL5 or MEIKIN Closed in the default model.

29. MAR02974, EC 6.2.1.3
   (13Z)-docosenoyl-CoA + AMP + PPi → ATP + cis-erucic acid + CoA  (endoplasmic reticulum)
   Genes: ACSL4 or ACSBG1 or ACSL3 or ACSBG2 or SLC27A2 or ACSL1 or ACSL6 or ACSL5 or MEIKIN Closed in the default model.

30. MAR02975, EC 6.2.1.3
   (11Z)-docosenoyl-CoA + AMP + PPi → ATP + cis-cetoleic acid + CoA  (endoplasmic reticulum)
   Genes: ACSL4 or ACSBG1 or ACSL3 or ACSBG2 or SLC27A2 or ACSL1 or ACSL6 or ACSL5 or MEIKIN Closed in the default model.

31. MAR02976, EC 6.2.1.3
   AMP + PPi + tricosanoyl-CoA → ATP + CoA + tricosanoic acid  (endoplasmic reticulum)
   Genes: ACSL4 or ACSBG1 or ACSL3 or ACSBG2 or SLC27A2 or ACSL1 or ACSL6 or ACSL5 or MEIKIN Closed in the default model.

32. MAR02977, EC 6.2.1.3
   AMP + PPi + tetracosanoyl-CoA → ATP + CoA + lignocerate  (endoplasmic reticulum)
   Genes: ACSL4 or ACSBG1 or ACSL3 or ACSBG2 or SLC27A2 or ACSL1 or ACSL6 or ACSL5 or MEIKIN Closed in the default model.

33. MAR02978, EC 6.2.1.3
   (15Z)-tetracosenoyl-CoA + AMP + PPi → ATP + CoA + nervonic acid  (endoplasmic reticulum)
   Genes: ACSL4 or ACSBG1 or ACSL3 or ACSBG2 or SLC27A2 or ACSL1 or ACSL6 or ACSL5 or MEIKIN Closed in the default model.

34. MAR02979, EC 6.2.1.3
   AMP + hexacosanoyl-CoA + PPi → ATP + cerotic acid + CoA  (endoplasmic reticulum)
   Genes: ACSL4 or ACSBG1 or ACSL3 or ACSBG2 or SLC27A2 or ACSL1 or ACSL6 or ACSL5 or MEIKIN Closed in the default model.

35. MAR02980, EC 6.2.1.3
   AMP + hexacosenoyl-CoA + PPi → ATP + CoA + ximenic acid  (endoplasmic reticulum)
   Genes: ACSL4 or ACSBG1 or ACSL3 or ACSBG2 or SLC27A2 or ACSL1 or ACSL6 or ACSL5 or MEIKIN Closed in the default model.

36. MAR02981, EC 6.2.1.3
   AMP + linolenoyl-CoA + PPi → ATP + CoA + linolenate  (endoplasmic reticulum)
   Genes: ACSL4 or ACSBG1 or ACSL3 or ACSBG2 or SLC27A2 or ACSL1 or ACSL6 or ACSL5 or MEIKIN Closed in the default model.

37. MAR02982, EC 6.2.1.3
   (6Z,9Z,12Z,15Z)-octadecatetraenoyl-CoA + AMP + PPi → ATP + CoA + stearidonic acid  (endoplasmic reticulum)
   Genes: ACSL4 or ACSBG1 or ACSL3 or ACSBG2 or SLC27A2 or ACSL1 or ACSL6 or ACSL5 or MEIKIN Closed in the default model.

38. MAR02983, EC 6.2.1.3
   (8Z,11Z,14Z,17Z)-eicosatetraenoyl-CoA + AMP + PPi → ATP + CoA + omega-3-arachidonic acid  (endoplasmic reticulum)
   Genes: ACSL4 or ACSBG1 or ACSL3 or ACSBG2 or SLC27A2 or ACSL1 or ACSL6 or ACSL5 or MEIKIN Closed in the default model.

39. MAR02984, EC 6.2.1.3
   (5Z,8Z,11Z,14Z,17Z)-eicosapentaenoyl-CoA + AMP + PPi → ATP + CoA + EPA  (endoplasmic reticulum)
   Genes: ACSL4 or ACSBG1 or ACSL3 or ACSBG2 or SLC27A2 or ACSL1 or ACSL6 or ACSL5 or MEIKIN
   Evidence: PMID 10479480, 9784915, 10479480, 9784915 Closed in the default model.

40. MAR02985, EC 6.2.1.3
   (7Z,10Z,13Z,16Z,19Z)-docosapentaenoyl-CoA + AMP + PPi → ATP + CoA + DPA  (endoplasmic reticulum)
   Genes: ACSL4 or ACSBG1 or ACSL3 or ACSBG2 or SLC27A2 or ACSL1 or ACSL6 or ACSL5 or MEIKIN Closed in the default model.

41. MAR02986, EC 6.2.1.3
   (9Z,12Z,15Z,18Z,21Z)-TPA + ATP + CoA → (9Z,12Z,15Z,18Z,21Z)-tetracosapentaenoyl-CoA + AMP + PPi  (endoplasmic reticulum)
   Genes: ACSL4 or ACSBG1 or ACSL3 or ACSBG2 or SLC27A2 or ACSL1 or ACSL6 or ACSL5 or MEIKIN Closed in the default model.

42. MAR02987, EC 6.2.1.3
   (6Z,9Z,12Z,15Z,18Z,21Z)-THA + ATP + CoA → (6Z,9Z,12Z,15Z,18Z,21Z)-tetracosahexaenoyl-CoA + AMP + PPi  (endoplasmic reticulum)
   Genes: ACSL4 or ACSBG1 or ACSL3 or ACSBG2 or SLC27A2 or ACSL1 or ACSL6 or ACSL5 or MEIKIN
   Evidence: PMID 9784915, 9784915 Closed in the default model.

43. MAR02988, EC 6.2.1.3
   (4Z,7Z,10Z,13Z,16Z,19Z)-docosahexaenoyl-CoA + AMP + PPi → ATP + CoA + DHA  (endoplasmic reticulum)
   Genes: ACSL4 or ACSBG1 or ACSL3 or ACSBG2 or SLC27A2 or ACSL1 or ACSL6 or ACSL5 or MEIKIN Closed in the default model.

44. MAR02989, EC 6.2.1.3
   (11Z,14Z,17Z)-eicosatrienoic acid + ATP + CoA → (11Z,14Z,17Z)-eicosatrienoyl-CoA + AMP + PPi  (endoplasmic reticulum)
   Genes: ACSL4 or ACSBG1 or ACSL3 or ACSBG2 or SLC27A2 or ACSL1 or ACSL6 or ACSL5 or MEIKIN Closed in the default model.

45. MAR02990, EC 6.2.1.3
   13,16,19-docosatrienoic acid + ATP + CoA → 13,16,19-docosatrienoyl-CoA + AMP + PPi  (endoplasmic reticulum)
   Genes: ACSL4 or ACSBG1 or ACSL3 or ACSBG2 or SLC27A2 or ACSL1 or ACSL6 or ACSL5 or MEIKIN Closed in the default model.

46. MAR02991, EC 6.2.1.3
   AMP + linoleoyl-CoA + PPi → ATP + CoA + linoleate  (endoplasmic reticulum)
   Genes: ACSL4 or ACSBG1 or ACSL3 or ACSBG2 or SLC27A2 or ACSL1 or ACSL6 or ACSL5 or MEIKIN
   Evidence: PMID 8584017 Closed in the default model.

47. MAR02992, EC 6.2.1.3
   AMP + gamma-linolenoyl-CoA + PPi → ATP + CoA + gamma-linolenate  (endoplasmic reticulum)
   Genes: ACSL4 or ACSBG1 or ACSL3 or ACSBG2 or SLC27A2 or ACSL1 or ACSL6 or ACSL5 or MEIKIN
   Evidence: PMID 8584017
   MetaNetX MNXR99177 Closed in the default model.

48. MAR02994, EC 6.2.1.3
   AMP + dihomo-gamma-linolenoyl-CoA + PPi ⇌ ATP + CoA + dihomo-gamma-linolenate  (endoplasmic reticulum)
   Genes: ACSL4 or ACSBG1 or ACSL3 or ACSBG2 or SLC27A2 or ACSL1 or ACSL6 or ACSL5 or MEIKIN

49. MAR02996, EC 6.2.1.3
   AMP + arachidonyl-CoA + PPi → arachidonate + ATP + CoA  (endoplasmic reticulum)
   Genes: ACSL4 or ACSBG1 or ACSL3 or ACSBG2 or SLC27A2 or ACSL1 or ACSL6 or ACSL5 or MEIKIN
   Evidence: PMID 8584017, 12525535, 11889465
   KEGG R01598 Closed in the default model.

50. MAR02998, EC 6.2.1.3
   (7Z,10Z,13Z,16Z)-docosatetraenoyl-CoA + AMP + PPi → adrenic acid + ATP + CoA  (endoplasmic reticulum)
   Genes: ACSL4 or ACSBG1 or ACSL3 or ACSBG2 or SLC27A2 or ACSL1 or ACSL6 or ACSL5 or MEIKIN Closed in the default model.

51. MAR02999, EC 6.2.1.3
   (9Z,12Z,15Z,18Z)-TTA + ATP + CoA → (9Z,12Z,15Z,18Z)-tetracosatetraenoyl-CoA + AMP + PPi  (endoplasmic reticulum)
   Genes: ACSL4 or ACSBG1 or ACSL3 or ACSBG2 or SLC27A2 or ACSL1 or ACSL6 or ACSL5 or MEIKIN Closed in the default model.

52. MAR03000, EC 6.2.1.3
   (6Z,9Z,12Z,15Z,18Z)-TPA + ATP + CoA → (6Z,9Z,12Z,15Z,18Z)-tetracosapentaenoyl-CoA + AMP + PPi  (endoplasmic reticulum)
   Genes: ACSL4 or ACSBG1 or ACSL3 or ACSBG2 or SLC27A2 or ACSL1 or ACSL6 or ACSL5 or MEIKIN
   Evidence: PMID 10479480, 9784915, 10479480, 9784915 Closed in the default model.

53. MAR03001, EC 6.2.1.3
   (4Z,7Z,10Z,13Z,16Z)-DPA + ATP + CoA → (4Z,7Z,10Z,13Z,16Z)-docosapentaenoyl-CoA + AMP + PPi  (endoplasmic reticulum)
   Genes: ACSL4 or ACSBG1 or ACSL3 or ACSBG2 or SLC27A2 or ACSL1 or ACSL6 or ACSL5 or MEIKIN Closed in the default model.

54. MAR03002, EC 6.2.1.3
   (11Z,14Z)-eicosadienoic acid + ATP + CoA → (11Z,14Z)-eicosadienoyl-CoA + AMP + PPi  (endoplasmic reticulum)
   Genes: ACSL4 or ACSBG1 or ACSL3 or ACSBG2 or SLC27A2 or ACSL1 or ACSL6 or ACSL5 or MEIKIN Closed in the default model.

55. MAR03003, EC 6.2.1.3
   (13Z,16Z)-docosadienoic acid + ATP + CoA → (13Z,16Z)-docosadienoyl-CoA + AMP + PPi  (endoplasmic reticulum)
   Genes: ACSL4 or ACSBG1 or ACSL3 or ACSBG2 or SLC27A2 or ACSL1 or ACSL6 or ACSL5 or MEIKIN Closed in the default model.